# Cardiolipin Biosynthesis CL(16:1(9Z)/22:5(7Z,10Z,13Z,16Z,19Z)/20:2(11Z,14Z)/16:1(9Z)) (SMP0211595)

Organism: Homo sapiens
Category: Metabolic

## Description
Cardiolipin (CL) is an important component of the inner mitochondrial membrane where it constitutes about 20% of the total lipid composition. It is essential for the optimal function of numerous enzymes that are involved in mitochondrial energy metabolism (Wikipedia). Cardiolipin biosynthesis occurs mainly in the mitochondria, but there also exists an alternative synthesis route for CDP-diacylglycerol that takes place in the endoplasmic reticulum. This second route may supplement this pathway. All membrane-localized enzymes are coloured dark green in the image. First, dihydroxyacetone phosphate (or glycerone phosphate) from glycolysis is used by the cytosolic enzyme glycerol-3-phosphate dehydrogenase [NAD(+)] to synthesize sn-glycerol 3-phosphate. Second, the mitochondrial outer membrane enzyme glycerol-3-phosphate acyltransferase esterifies an acyl-group to the sn-1 position of sn-glycerol 3-phosphate to form 1-acyl-sn-glycerol 3-phosphate (lysophosphatidic acid or LPA). Third, the enzyme 1-acyl-sn-glycerol-3-phosphate acyltransferase converts LPA into phosphatidic acid (PA or 1,2-diacyl-sn-glycerol 3-phosphate) by esterifying an acyl-group to the sn-2 position of the glycerol backbone. PA is then transferred to the inner mitochondrial membrane to continue cardiolipin synthesis. Fourth, magnesium-dependent phosphatidate cytidylyltransferase catalyzes the conversion of PA into CDP-diacylglycerol. Fifth, CDP-diacylglycerol--glycerol-3-phosphate 3-phosphatidyltransferase synthesizes phosphatidylglycerophosphate (PGP). Sixth, phosphatidylglycerophosphatase and protein-tyrosine phosphatase dephosphorylates PGP to form phosphatidylglycerol (PG). Last, cardiolipin synthase catalyzes the synthesis of cardiolipin by transferring a phosphatidyl group from a second CDP-diacylglycerol to PG. It requires a divalent metal cation cofactor.

## Reactions among these elements
1. Dihydroxyacetone phosphate + NADH => Glycerol 3-phosphate + NAD; catalysed by Glycerol-3-phosphate dehydrogenase [NAD(+)], cytoplasmic (GPD1)
2. LysoPA(16:1(9Z)/0:0) + Clupanodonoyl-CoA => PA(16:1(9Z)/22:5(7Z,10Z,13Z,16Z,19Z)) + Coenzyme A; catalysed by 1-Acyl-sn-glycerol-3-phosphate acyltransferase epsilon (AGPAT5)
3. Cytidine triphosphate + PA(16:1(9Z)/22:5(7Z,10Z,13Z,16Z,19Z)) => Pyrophosphate + CDP-DG(16:1(9Z)/22:5(7Z,10Z,13Z,16Z,19Z)); catalysed by Phosphatidate cytidylyltransferase 2 (CDS2)
4. CDP-DG(16:1(9Z)/22:5(7Z,10Z,13Z,16Z,19Z)) + Glycerol 3-phosphate => PGP(16:1(9Z)/22:5(7Z,10Z,13Z,16Z,19Z)) + Cytidine monophosphate; catalysed by CDP-diacylglycerol--glycerol-3-phosphate 3-phosphatidyltransferase, mitochondrial (PGS1)

## Proteins
Glycerol-3-phosphate dehydrogenase [NAD(+)], cytoplasmic (GPD1, P21695); 1-Acyl-sn-glycerol-3-phosphate acyltransferase epsilon (AGPAT5, Q9NUQ2); Phosphatidate cytidylyltransferase 2 (CDS2, O95674); CDP-diacylglycerol--glycerol-3-phosphate 3-phosphatidyltransferase, mitochondrial (PGS1, Q32NB8); Phosphatidylglycerophosphatase and protein-tyrosine phosphatase 1 (PTPMT1, Q8WUK0); Cardiolipin synthase (CRLS1, Q9UJA2); Glycerol-3-phosphate acyltransferase

## Genes in the diagram
GPAM

## Metabolites
CDP-DG(16:1(9Z)/22:5(7Z,10Z,13Z,16Z,19Z)); Clupanodonoyl-CoA; Coenzyme A; Cytidine monophosphate; Cytidine triphosphate; Dihydroxyacetone phosphate; Glycerol 3-phosphate; Hydrogen Ion; LysoPA(16:1(9Z)/0:0); NAD; NADH; PA(16:1(9Z)/22:5(7Z,10Z,13Z,16Z,19Z)); PG(16:0/16:0); PGP(16:1(9Z)/22:5(7Z,10Z,13Z,16Z,19Z)); Phosphate; Pyrophosphate; Water

## References
PMID 16678169, PMID 21173190, PMID 22409430, PMID 18238778, PMID 16460752, PMID 24549054, PMID 7772607, PMID 14702039, PMID 17974005